# Degradation of aromatic compounds - Bacillus amyloliquefaciens IT-45
KEGG pathway bami01220
Organism: Bacillus amyloliquefaciens IT-45 (Prokaryotes > Bacteria > Bacilli > Bacillus)
The steps and any description are KEGG's general ones. This genome's genes are matched to them by orthology.
Class: Pathway map

Reactions
- Catechol => 2-Hydroxymuconate semialdehyde. Catechol + Oxygen <=> 2-Hydroxymuconate semialdehyde (R00816, EC 1.13.11.2). Catalysed by catechol 2,3-dioxygenase: KSO_015600.
- 2-Hydroxymuconate <=> gamma-Oxalocrotonate (R03966, EC 5.3.2.6). Catalysed by 4-oxalocrotonate tautomerase: KSO_001705.
- 4-Methylcatechol => 2-Hydroxy-5-methyl-cis,cis-muconic semialdehyde. 4-Methylcatechol + Oxygen <=> 2-Hydroxy-5-methyl-cis,cis-muconic semialdehyde (R05295, EC 1.13.11.2). Catalysed by catechol 2,3-dioxygenase: KSO_015600.
- 2-Hydroxy-5-methyl-cis,cis-muconate <=> 2-Oxo-5-methyl-cis-muconate (R05389, EC 5.3.2.6). Catalysed by 4-oxalocrotonate tautomerase: KSO_001705.
- 2-Carboxy-2,5-dihydro-5-oxofuran-2-acetate => 2-Oxo-2,3-dihydrofuran-5-acetate. 2-Carboxy-2,5-dihydro-5-oxofuran-2-acetate <=> 2-Oxo-2,3-dihydrofuran-5-acetate + CO2 (R03470, EC 4.1.1.44). Catalysed by 4-carboxymuconolactone decarboxylase: KSO_000185, KSO_003775.
- 2,3-Dihydroxytoluene => 2-Hydroxy-6-keto-2,4-heptadienoate. 2,3-Dihydroxytoluene + Oxygen <=> 2-Hydroxy-6-keto-2,4-heptadienoate (R04089, EC 1.13.11.2). Catalysed by catechol 2,3-dioxygenase: KSO_015600.
- Phenol => 4-Hydroxybenzoate. 4-Hydroxybenzoate <=> Phenol + CO2 (R01238, EC 4.1.1.61). Catalysed by vanillate/4-hydroxybenzoate decarboxylase subunit C: KSO_017785; flavin prenyltransferase: KSO_017790; vanillate/4-hydroxybenzoate decarboxylase subunit D: KSO_017780.
- 4-Hydroxyphenylacetate => 3,4-Dihydroxyphenylacetate. 4-Hydroxyphenylacetate + Oxygen + NADH + H+ <=> 3,4-Dihydroxyphenylacetate + NAD+ + H2O (R02698, EC 1.14.14.9). Catalysed by 4-hydroxyphenylacetate 3-monooxygenase: KSO_018345.
- 3-Vinylcatechol => 2-Hydroxy-6-oxoocta-2,4,7-trienoate. 3-Vinylcatechol + Oxygen <=> 2-Hydroxy-6-oxoocta-2,4,7-trienoate (R05404, EC 1.13.11.2). Catalysed by catechol 2,3-dioxygenase: KSO_015600.
- 1-Hydroxymethylnaphthalene => 1-Naphthaldehyde. 1-Hydroxymethylnaphthalene + NAD+ <=> 1-Naphthaldehyde + NADH + H+ (R06917, EC 1.1.1.1). Catalysed by S-(hydroxymethyl)glutathione dehydrogenase / alcohol dehydrogenase: KSO_016805, KSO_017895; alcohol dehydrogenase, propanol-preferring: KSO_010635.
- (2-Naphthyl)methanol => 2-Naphthaldehyde. (2-Naphthyl)methanol + NAD+ <=> 2-Naphthaldehyde + NADH + H+ (R06927, EC 1.1.1.1). Catalysed by S-(hydroxymethyl)glutathione dehydrogenase / alcohol dehydrogenase: KSO_016805, KSO_017895; alcohol dehydrogenase, propanol-preferring: KSO_010635.
